Transport between c and e in an organism or community that the file does not name (part 4 of 4)
Subsystem of Model Exported from COBRA Toolbox (davinsaviro/21soilGEMs), a genome-scale metabolic model of an organism or community that the file does not name. It holds 805 reactions.

- Ethylbenzene [cytoplasm] => Ethylenzene [extracellular space]. T_c_to_e_C07111_c, no gene assigned. Closed in the default model.
- 2-Hydroxy-6-oxo-octa-2,4-dienoate [cytoplasm] => 2-Hydroxy-6-oxo-octa-2,4-dienoate [extracellular space]. T_c_to_e_C07123_c, no gene assigned. Closed in the default model.
- 3-Methylbenzaldehyde [cytoplasm] <=> m-Tolualdehyde [extracellular space]. T_c_to_e_C07209_c, no gene assigned.
- m-Methylbenzoate [cytoplasm] => m-toluate [extracellular space]. T_c_to_e_C07211_c, no gene assigned. Closed in the default model.
- 2-Methylbenzaldehyde [cytoplasm] <=> o-Tolualdehyde [extracellular space]. T_c_to_e_C07214_c, no gene assigned.
- o-Toluate [cytoplasm] => o-Toluate [extracellular space]. T_c_to_e_C07215_c, no gene assigned. Closed in the default model.
- 2-Hydroxy-5-methyl-cis,cis-muconate [cytoplasm] => 2-Hydroxy-5-methyl-cis,cis-muconate [extracellular space]. T_c_to_e_C07478_c, no gene assigned. Closed in the default model.
- 2-Oxo-5-methyl-cis-muconate [cytoplasm] => 2-Oxo-5-methyl-cis-muconate [extracellular space]. T_c_to_e_C07479_c, no gene assigned. Closed in the default model.
- Trichloroethanol [cytoplasm] => Trichloroethanol [extracellular space]. T_c_to_e_C07490_c, no gene assigned. Closed in the default model.
- Citalopram [cytoplasm] => Citalopram [extracellular space]. T_c_to_e_C07572_c, no gene assigned. Closed in the default model.
- Thioguanine [cytoplasm] => Thioguanine [extracellular space]. T_c_to_e_C07648_c, no gene assigned. Closed in the default model.
- 3-(Methylthio)propanoate [cytoplasm] => 3-(methylthio)propionate [extracellular space]. T_c_to_e_C08276_c, no gene assigned. Closed in the default model.
- Amygdalin [cytoplasm] => (R)-Amygdalin [extracellular space]. T_c_to_e_C08325_c, no gene assigned. Closed in the default model.
- Lotaustralin [cytoplasm] => Lotaustralin [extracellular space]. T_c_to_e_C08334_c, no gene assigned. Closed in the default model.
- THF-L-glutamate [cytoplasm] => (6S)-H4PteGlu2 [extracellular space]. T_c_to_e_C09332_c, no gene assigned. Closed in the default model.
- Benzamide [cytoplasm] => Benzamide [extracellular space]. T_c_to_e_C09815_c, no gene assigned. Closed in the default model.
- Methanesulfonic acid [cytoplasm] => methanesulfonate [extracellular space]. T_c_to_e_C11145_c, no gene assigned. Closed in the default model.
- 2-Hydroxy-cis-hex-2,4-dienoate [cytoplasm] => 2-Hydroxy-cis-hex-2,4-dienoate [extracellular space]. T_c_to_e_C11354_c, no gene assigned. Closed in the default model.
- 4-Amino-4-deoxychorismate [cytoplasm] => ADC [extracellular space]. T_c_to_e_C11355_c, no gene assigned. Closed in the default model.
- 3-(3-Hydroxyphenyl)propanoic acid [cytoplasm] <=> Dihydro-3-coumaric acid [extracellular space]. T_c_to_e_C11457_c, no gene assigned.
- HSO3- [cytoplasm] => Sulfite [extracellular space]. T_c_to_e_C11481_c, no gene assigned. Closed in the default model.
- (S)-3-Sulfolactate [cytoplasm] <=> (S)-3-Sulfolactate [extracellular space]. T_c_to_e_C11499_c, no gene assigned.
- N-Cyclohexylformamide [cytoplasm] => N-Cyclohexylformamide [extracellular space]. T_c_to_e_C11519_c, no gene assigned. Closed in the default model.
- Cyclohexyl isocyanide [cytoplasm] => Cyclohexyl isocyanide [extracellular space]. T_c_to_e_C11520_c, no gene assigned. Closed in the default model.
- Cobalt-precorrin 4 [cytoplasm] => Cobalt-precorrin 4 [extracellular space]. T_c_to_e_C11540_c, no gene assigned. Closed in the default model.
- cis-3-(Carboxy-ethyl)-3,5-cyclo-hexadiene-1,2-diol [cytoplasm] => cis-3-(3-carboxyethyl)-3,5-cyclohexadiene-1,2-diol [extracellular space]. T_c_to_e_C11588_c, no gene assigned. Closed in the default model.
- 5-Hydroxyisourate [cytoplasm] => 5-Hydroxyisourate [extracellular space]. T_c_to_e_C11821_c, no gene assigned. Closed in the default model.
- Perillic acid [cytoplasm] => Perillic acid [extracellular space]. T_c_to_e_C11924_c, no gene assigned. Closed in the default model.
- 5-Hydroxyconiferyl alcohol [cytoplasm] <=> 5-Hydroxyconiferyl alcohol [extracellular space]. T_c_to_e_C12205_c, no gene assigned.
- 5-Hydroxy-2-oxo-4-ureido-2,5-dihydro-1H-imidazole-5-carboxylate [cytoplasm] => 5-Hydroxy-2-oxo-4-ureido-2,5-dihydro-1H-imidazole-5-carboxylate [extracellular space]. T_c_to_e_C12248_c, no gene assigned. Closed in the default model.
- 1-Oxa-2-oxo-3-hydroxycycloheptane [cytoplasm] => 1-Oxa-2-oxo-3-hydroxycycloheptane [extracellular space]. T_c_to_e_C12314_c, no gene assigned. Closed in the default model.
- trans-3-Hydroxycinnamate [cytoplasm] => 3-Coumaric acid [extracellular space]. T_c_to_e_C12621_c, no gene assigned. Closed in the default model.
- cis-3-(3-Carboxyethenyl)-3,5-cyclohexadiene-1,2-diol [cytoplasm] => cis-3-(3-Carboxyethenyl)-3,5-cyclohexadiene-1,2-diol [extracellular space]. T_c_to_e_C12622_c, no gene assigned. Closed in the default model.
- trans-2,3-Dihydroxycinnamate [cytoplasm] <=> 2,3-dihydroxicinnamic acid [extracellular space]. T_c_to_e_C12623_c, no gene assigned.
- 2-Hydroxy-6-ketononatrienedioate [cytoplasm] => 2-Hydroxy-6-ketononatrienedioate [extracellular space]. T_c_to_e_C12624_c, no gene assigned. Closed in the default model.
- 2,5-Dichloro-carboxymethylenebut-2-en-4-olide [cytoplasm] => 2,5-Dichloro-carboxymethylenebut-2-en-4-olide [extracellular space]. T_c_to_e_C12834_c, no gene assigned. Closed in the default model.
- 2,5-Dichloro-4-oxohex-2-enedioate [cytoplasm] => 2,5-Dichloro-4-oxohex-2-enedioate [extracellular space]. T_c_to_e_C12835_c, no gene assigned. Closed in the default model.
- trans-4-Carboxymethylenebut-2-en-4-olide [cytoplasm] => trans-4-Carboxymethylenebut-2-en-4-olide [extracellular space]. T_c_to_e_C12838_c, no gene assigned. Closed in the default model.
- 2-Phytyl-1,4-naphthoquinone [cytoplasm] => Demethylphylloquinone [extracellular space]. T_c_to_e_C13309_c, no gene assigned. Closed in the default model.
- Sulfoquinovosyldiacylglycerol [cytoplasm] => SQDG [extracellular space]. T_c_to_e_C13508_c, no gene assigned. Closed in the default model.
- 1,7-Dimethylxanthine [cytoplasm] <=> Paraxanthine [extracellular space]. T_c_to_e_C13747_c, no gene assigned.
- 3-Methylsalicylate [cytoplasm] <=> 3-Methylsalicylate [extracellular space]. T_c_to_e_C14088_c, no gene assigned.
- 1-Hydroxymethylnaphthalene [cytoplasm] => 1-Naphthalenemethanol [extracellular space]. T_c_to_e_C14089_c, no gene assigned. Closed in the default model.
- 1-Naphthaldehyde [cytoplasm] => 1-Naphthaldehyde [extracellular space]. T_c_to_e_C14090_c, no gene assigned. Closed in the default model.
- 2-Naphthaldehyde [cytoplasm] => 2-Naphthaldehyde [extracellular space]. T_c_to_e_C14099_c, no gene assigned. Closed in the default model.
- 4-Methylsalicylate [cytoplasm] => m-Cresotic acid [extracellular space]. T_c_to_e_C14103_c, no gene assigned. Closed in the default model.
- 4-Hydroxymethylsalicylate [cytoplasm] => 4-Hydroxymethylsalicylate [extracellular space]. T_c_to_e_C14109_c, no gene assigned. Closed in the default model.
- 4-Hydroxymethylcatechol [cytoplasm] => 4-Hydroxymethylcatechol [extracellular space]. T_c_to_e_C14110_c, no gene assigned. Closed in the default model.
- S-(Hydroxymethyl)glutathione [cytoplasm] <=> S-(Hydroxymethyl)glutathione [extracellular space]. T_c_to_e_C14180_c, no gene assigned.
- Anthracene [cytoplasm] => Anthracene [extracellular space]. T_c_to_e_C14315_c, no gene assigned. Closed in the default model.
- (R)-3-Hydroxy-3-methyl-2-oxopentanoate [cytoplasm] => (R)-3-Hydroxy-3-methyl-2-oxopentanoate [extracellular space]. T_c_to_e_C14463_c, no gene assigned. Closed in the default model.
- Fe3+ [cytoplasm] => fe3 [extracellular space]. T_c_to_e_C14819_c, no gene assigned. Closed in the default model.
- ROOH [cytoplasm] => ROOH [extracellular space]. T_c_to_e_C15498_c, no gene assigned. Closed in the default model.
- Alkanesulfonate [cytoplasm] => Alkanesulfonate [extracellular space]. T_c_to_e_C15521_c, no gene assigned. Closed in the default model.
- 4a-Hydroxytetrahydrobiopterin [cytoplasm] => 4a-Hydroxytetrahydrobiopterin [extracellular space]. T_c_to_e_C15522_c, no gene assigned. Closed in the default model.
- N-Acetyl-L-citrulline [cytoplasm] => N-Acetyl-L-citrulline [extracellular space]. T_c_to_e_C15532_c, no gene assigned. Closed in the default model.
- n-Alkanal [cytoplasm] => n-Alkanal [extracellular space]. T_c_to_e_C15596_c, no gene assigned. Closed in the default model.
- Quinone [cytoplasm] => C15602 [extracellular space]. T_c_to_e_C15602_c, no gene assigned. Closed in the default model.
- Hydroquinone (C15603) [cytoplasm] => Reduced quinone [extracellular space]. T_c_to_e_C15603_c, no gene assigned. Closed in the default model.
- Heme O [cytoplasm] => hemeO [extracellular space]. T_c_to_e_C15672_c, no gene assigned. Closed in the default model.
- 2-Dehydro-L-idonate [cytoplasm] => L-Sorbosonate [extracellular space]. T_c_to_e_C15673_c, no gene assigned. Closed in the default model.
- gamma-L-Glutamylputrescine [cytoplasm] => gamma-L-Glutamylputrescine [extracellular space]. T_c_to_e_C15699_c, no gene assigned. Closed in the default model.
- gamma-Glutamyl-gamma-aminobutyraldehyde [cytoplasm] => gamma-glutamyl-gamma-butyraldehyde [extracellular space]. T_c_to_e_C15700_c, no gene assigned. Closed in the default model.
- 4-(L-gamma-Glutamylamino)butanoate [cytoplasm] => gamma-Glutamyl-GABA [extracellular space]. T_c_to_e_C15767_c, no gene assigned. Closed in the default model.
- p-Hydroxyphenyl lignin [cytoplasm] => p-Hydroxyphenyl lignin [extracellular space]. T_c_to_e_C15804_c, no gene assigned. Closed in the default model.
- Guaiacyl lignin [cytoplasm] => Guaiacyl lignin [extracellular space]. T_c_to_e_C15805_c, no gene assigned. Closed in the default model.
- Syringyl lignin [cytoplasm] => Syringyl lignin [extracellular space]. T_c_to_e_C15806_c, no gene assigned. Closed in the default model.
- 5-Hydroxy-guaiacyl lignin [cytoplasm] => 5-Hydroxy-guaiacyl lignin [extracellular space]. T_c_to_e_C15807_c, no gene assigned. Closed in the default model.
- Iminoglycine [cytoplasm] => Iminoglycine [extracellular space]. T_c_to_e_C15809_c, no gene assigned. Closed in the default model.
- Sulfur-carrier protein [cytoplasm] => C15810 [extracellular space]. T_c_to_e_C15810_c, no gene assigned. Closed in the default model.
- [Enzyme]-S-sulfanylcysteine [cytoplasm] => C15812 [extracellular space]. T_c_to_e_C15812_c, no gene assigned. Closed in the default model.
- Adenylyl-[sulfur-carrier protein] [cytoplasm] => C15813 [extracellular space]. T_c_to_e_C15813_c, no gene assigned. Closed in the default model.
- Thiocarboxy-[sulfur-carrier protein] [cytoplasm] => C15814 [extracellular space]. T_c_to_e_C15814_c, no gene assigned. Closed in the default model.
- Enzyme N6-(lipoyl)lysine [cytoplasm] => Enzyme N6-(lipoyl)lysine [extracellular space]. T_c_to_e_C15972_c, no gene assigned. Closed in the default model.
- Enzyme N6-(dihydrolipoyl)lysine [cytoplasm] => Dihydrolipoamide-E [extracellular space]. T_c_to_e_C15973_c, no gene assigned. Closed in the default model.
- [Dihydrolipoyllysine-residue (2-methylpropanoyl)transferase] S-(3-methylbutanoyl)dihydrolipoyllysine [cytoplasm] => S-(3-Methylbutanoyl)-dihydrolipoamide-E [extracellular space]. T_c_to_e_C15975_c, no gene assigned. Closed in the default model.
- [Dihydrolipoyllysine-residue (2-methylpropanoyl)transferase] S-(2-methylpropanoyl)dihydrolipoyllysine [cytoplasm] => Enzyme N6-(S-[2-methylpropanoyl]dihydrolipoyl)lysine [extracellular space]. T_c_to_e_C15977_c, no gene assigned. Closed in the default model.
- [Dihydrolipoyllysine-residue (2-methylpropanoyl)transferase] S-(2-methylbutanoyl)dihydrolipoyllysine [cytoplasm] => S-(2-Methylbutanoyl)-dihydrolipoamide-E [extracellular space]. T_c_to_e_C15979_c, no gene assigned. Closed in the default model.
- 7-Cyano-7-carbaguanine [cytoplasm] => 7-Cyano-7-deazaguanine [extracellular space]. T_c_to_e_C15996_c, no gene assigned. Closed in the default model.
- beta-2,3,4,5,6-Pentachlorocyclohexanol [cytoplasm] => beta-2,3,4,5,6-Pentachlorocyclohexanol [extracellular space]. T_c_to_e_C16181_c, no gene assigned. Closed in the default model.
- beta-2,3,5,6-Tetrachloro-1,4-cyclohexanediol [cytoplasm] => beta-2,3,5,6-Tetrachloro-1,4-cyclohexanediol [extracellular space]. T_c_to_e_C16182_c, no gene assigned. Closed in the default model.
- [Protein]-N6-(octanoyl)-L-lysine [cytoplasm] => Protein N6-(octanoyl)lysine [extracellular space]. T_c_to_e_C16236_c, no gene assigned. Closed in the default model.
- Protein N6-(lipoyl)lysine [cytoplasm] => Protein N6-(lipoyl)lysine [extracellular space]. T_c_to_e_C16237_c, no gene assigned. Closed in the default model.
- Cobalt-precorrin 5A [cytoplasm] => Co-precorrin-5A [extracellular space]. T_c_to_e_C16242_c, no gene assigned. Closed in the default model.
- [Dihydrolipoyllysine-residue succinyltransferase] S-succinyldihydrolipoyllysine [cytoplasm] => S-Succinyldihydrolipoamide-E [extracellular space]. T_c_to_e_C16254_c, no gene assigned. Closed in the default model.
- [Dihydrolipoyllysine-residue acetyltransferase] S-acetyldihydrolipoyllysine [cytoplasm] => S-Acetyldihydrolipoamide-E [extracellular space]. T_c_to_e_C16255_c, no gene assigned. Closed in the default model.
- cis-3-Chloroallyl aldehyde [cytoplasm] => cis-3-Chloroallyl aldehyde [extracellular space]. T_c_to_e_C16348_c, no gene assigned. Closed in the default model.
- Trinitrotoluene [cytoplasm] => Trinitrotoluene [extracellular space]. T_c_to_e_C16391_c, no gene assigned. Closed in the default model.
- 4-Hydroxylamino-2,6-dinitrotoluene [cytoplasm] => 4-Hydroxylamino-2,6-dinitrotoluene [extracellular space]. T_c_to_e_C16392_c, no gene assigned. Closed in the default model.
- 2-Hydroxylamino-4,6-dinitrotoluene [cytoplasm] => 2-Hydroxylamino-4,6-dinitrotoluene [extracellular space]. T_c_to_e_C16393_c, no gene assigned. Closed in the default model.
- Citronellate [cytoplasm] => Citronellate [extracellular space]. T_c_to_e_C16462_c, no gene assigned. Closed in the default model.
- 4-Fluoromuconolactone [cytoplasm] => 4-Fluoromuconolactone [extracellular space]. T_c_to_e_C16476_c, no gene assigned. Closed in the default model.
- 5-Fluoromuconolactone [cytoplasm] => 5-Fluoromuconolactone [extracellular space]. T_c_to_e_C16477_c, no gene assigned. Closed in the default model.
- 3-Fluorocyclohexadiene-cis,cis-1,2-diol-1-carboxylate [cytoplasm] => 3-Fluorocyclohexadiene-cis,cis-1,2-diol-1-carboxylate [extracellular space]. T_c_to_e_C16478_c, no gene assigned. Closed in the default model.
- 5-Fluorocyclohexadiene-cis,cis-1,2-diol-1-carboxylate [cytoplasm] => 5-Fluorocyclohexadiene-cis,cis-1,2-diol-1-carboxylate [extracellular space]. T_c_to_e_C16479_c, no gene assigned. Closed in the default model.
- 4-Fluorocyclohexadiene-cis,cis-1,2-diol-1-carboxylate [cytoplasm] => 4-Fluorocyclohexadiene-cis,cis-1,2-diol-1-carboxylate [extracellular space]. T_c_to_e_C16480_c, no gene assigned. Closed in the default model.
- 6-Fluorocyclohexadiene-cis,cis-1,2-diol-1-carboxylate [cytoplasm] => 6-Fluorocyclohexadiene-cis,cis-1,2-diol-1-carboxylate [extracellular space]. T_c_to_e_C16481_c, no gene assigned. Closed in the default model.
- 2-Fluorocyclohexadiene-cis,cis-1,2-diol-1-carboxylate [cytoplasm] => 2-Fluorocyclohexadiene-cis,cis-1,2-diol-1-carboxylate [extracellular space]. T_c_to_e_C16482_c, no gene assigned. Closed in the default model.
- Hydrofluoric acid [cytoplasm] => F- [extracellular space]. T_c_to_e_C16487_c, no gene assigned. Closed in the default model.
- 2-Phenyl-1,3-propanediol monocarbamate [cytoplasm] => 2-Phenyl-1,3-propanediol monocarbamate [extracellular space]. T_c_to_e_C16586_c, no gene assigned. Closed in the default model.
- 3-Carbamoyl-2-phenylpropionaldehyde [cytoplasm] <=> 3-Carbamoyl-2-phenylpropionaldehyde [extracellular space]. T_c_to_e_C16587_c, no gene assigned.
- 2-Oxopimelate [cytoplasm] => 2-Oxopimelate [extracellular space]. T_c_to_e_C16588_c, no gene assigned. Closed in the default model.
- 2-Oxosuberate [cytoplasm] => 2-Oxosuberate [extracellular space]. T_c_to_e_C16589_c, no gene assigned. Closed in the default model.
- 4-Hydroxy-5-phenyltetrahydro-1,3-oxazin-2-one [cytoplasm] <=> 4-Hydroxy-5-phenyltetrahydro-1,3-oxazin-2-one [extracellular space]. T_c_to_e_C16595_c, no gene assigned.
- 5-Phenyl-1,3-oxazinane-2,4-dione [cytoplasm] => 5-Phenyl-1,3-oxazinane-2,4-dione [extracellular space]. T_c_to_e_C16596_c, no gene assigned. Closed in the default model.
- (-)-threo-Iso(homo)2-citrate [cytoplasm] => (-)threo-iso(homo)2citrate [extracellular space]. T_c_to_e_C16597_c, no gene assigned. Closed in the default model.
- (-)-threo-Iso(homo)3-citrate [cytoplasm] => (-)threo-iso(homo)3citrate [extracellular space]. T_c_to_e_C16600_c, no gene assigned. Closed in the default model.
- Demethylcitalopram [cytoplasm] => Demethylcitalopram [extracellular space]. T_c_to_e_C16608_c, no gene assigned. Closed in the default model.
- Didemethylcitalopram [cytoplasm] => Didemethylcitalopram [extracellular space]. T_c_to_e_C16609_c, no gene assigned. Closed in the default model.
- Citalopram aldehyde [cytoplasm] => Citalopram aldehyde [extracellular space]. T_c_to_e_C16612_c, no gene assigned. Closed in the default model.
- 6-Methylmercaptopurine [cytoplasm] => Thiopurine S-methylether [extracellular space]. T_c_to_e_C16614_c, no gene assigned. Closed in the default model.
- 5,6-Dihydro-5-fluorouracil [cytoplasm] => 5-Fluorodihydrouracil [extracellular space]. T_c_to_e_C16630_c, no gene assigned. Closed in the default model.
- alpha-Fluoro-beta-ureidopropionic acid [cytoplasm] => 2-Fluoro-3-ureidopropionic acid [extracellular space]. T_c_to_e_C16631_c, no gene assigned. Closed in the default model.
- 7-Aminomethyl-7-carbaguanine [cytoplasm] => (2-amino-4-oxo-4,7-dihydro-3H-pyrrolo[2,3-d]pyrimidin-5-yl)methanaminium [extracellular space]. T_c_to_e_C16675_c, no gene assigned. Closed in the default model.
- 9-cis-Retinal [cytoplasm] => 9-cis-Retinal [extracellular space]. T_c_to_e_C16681_c, no gene assigned. Closed in the default model.
- 9-cis-Retinol [cytoplasm] => 9-cis-Retinol [extracellular space]. T_c_to_e_C16682_c, no gene assigned. Closed in the default model.
- L-Arginyl-protein [cytoplasm] => L-Arginyl-protein [extracellular space]. T_c_to_e_C16739_c, no gene assigned. Closed in the default model.
- Methyl acetate [cytoplasm] <=> Devoton [extracellular space]. T_c_to_e_C17530_c, no gene assigned.
- 4,5-seco-Dopa [cytoplasm] => 4-(L-Alanin-3-yl)-2-hydroxy-cis,cis-muconate 6-semialdehyde [extracellular space]. T_c_to_e_C17758_c, no gene assigned. Closed in the default model.
- Ethylnitronate [cytoplasm] => Ethylnitronate [extracellular space]. T_c_to_e_C18091_c, no gene assigned. Closed in the default model.
- Carboxyspermidine [cytoplasm] => (2S)-2-amino-5-[(3-aminopropyl)amino]pentanoate [extracellular space]. T_c_to_e_C18172_c, no gene assigned. Closed in the default model.
- Carboxynorspermidine [cytoplasm] => (2S)-2-amino-4-[(3-aminopropyl)amino]butanoate [extracellular space]. T_c_to_e_C18174_c, no gene assigned. Closed in the default model.
- 2,3,5-Trichlorodienelactone [cytoplasm] => 2,3,5-Trichlorodienelactone [extracellular space]. T_c_to_e_C18242_c, no gene assigned. Closed in the default model.
- 2,3,5-Trichloromaleylacetate [cytoplasm] => 2,3,5-Trichloromaleylacetate [extracellular space]. T_c_to_e_C18243_c, no gene assigned. Closed in the default model.
- 2-Chloro-5-methyl-cis-dienelactone [cytoplasm] => 2-Chloro-5-methyl-cis-dienelactone [extracellular space]. T_c_to_e_C18304_c, no gene assigned. Closed in the default model.
- 2-Chloro-5-methylmaleylacetate [cytoplasm] => 2-Chloro-5-methylmaleylacetate [extracellular space]. T_c_to_e_C18305_c, no gene assigned. Closed in the default model.
- 3-Chloro-2-methyldienelactone [cytoplasm] => 3-Chloro-2-methyldienelactone [extracellular space]. T_c_to_e_C18309_c, no gene assigned. Closed in the default model.
- 3-Chloro-2-methylmaleylacetate [cytoplasm] => 3-Chloro-2-methylmaleylacetate [extracellular space]. T_c_to_e_C18310_c, no gene assigned. Closed in the default model.
- Octaketide bicyclic intermediate [cytoplasm] => Octaketide bicyclic intermediate [extracellular space]. T_c_to_e_C18353_c, no gene assigned. Closed in the default model.
- (2R)-2-Hydroxy-2-methylbutanenitrile [cytoplasm] => (2R)-2-Hydroxy-2-methylbutanenitrile [extracellular space]. T_c_to_e_C18796_c, no gene assigned. Closed in the default model.
- Methylselenic acid [cytoplasm] => Methylselenic acid [extracellular space]. T_c_to_e_C18902_c, no gene assigned. Closed in the default model.
- 1D-chiro-Inositol [cytoplasm] => (+)-chiro-inositol [extracellular space]. T_c_to_e_C19891_c, no gene assigned. Closed in the default model.
- 2,4-Bis(acetamido)-2,4,6-trideoxy-beta-L-altropyranose [cytoplasm] => 2,4-Bis(acetamido)-2,4,6-trideoxy-beta-L-altropyranose [extracellular space]. T_c_to_e_C19972_c, no gene assigned. Closed in the default model.
- Pseudaminic acid [cytoplasm] => 5,7-Bis(acetylamino)-3,5,7,9-tetradeoxy-L-glycero-alpha-L-manno-2-nonulopyranosonic acid [extracellular space]. T_c_to_e_C20082_c, no gene assigned. Closed in the default model.
- (Z)-3-Ureidoacrylate peracid [cytoplasm] => (2Z)-3-(carbamoylamino)prop-2-eneperoxoic acid [extracellular space]. T_c_to_e_C20231_c, no gene assigned. Closed in the default model.
- 6-Carboxy-5,6,7,8-tetrahydropterin [cytoplasm] => 2-amino-4-oxo-3,4,5,6,7,8-hexahydropteridine-6-carboxylate [extracellular space]. T_c_to_e_C20239_c, no gene assigned. Closed in the default model.
- 7-Carboxy-7-carbaguanine [cytoplasm] => 2-amino-4-oxo-4,7-dihydro-3H-pyrrolo[2,3-d]pyrimidine-5-carboxylate [extracellular space]. T_c_to_e_C20248_c, no gene assigned. Closed in the default model.
- (Z)-3-Peroxyaminoacrylate [cytoplasm] => (2Z)-3-aminoprop-2-eneperoxoic acid [extracellular space]. T_c_to_e_C20249_c, no gene assigned. Closed in the default model.
- 1-Keto-D-chiro-inositol [cytoplasm] => (2R,3R,4S,5S,6R)-2,3,4,5,6-pentahydroxycyclohexanone [extracellular space]. T_c_to_e_C20251_c, no gene assigned. Closed in the default model.
- Aminoacrylate [cytoplasm] => (2Z)-3-aminoprop-2-enoate [extracellular space]. T_c_to_e_C20253_c, no gene assigned. Closed in the default model.
- (2S,4S)-4-Hydroxy-2,3,4,5-tetrahydrodipicolinate [cytoplasm] => (2S,4S)-4-Hydroxy-2,3,4,5-tetrahydrodipicolinate [extracellular space]. T_c_to_e_C20258_c, no gene assigned. Closed in the default model.
- meso-2,3-Butanediol [cytoplasm] => (R,S)-2,3-butanediol [extracellular space]. T_c_to_e_C20657_c, no gene assigned. Closed in the default model.
- [Ribosomal protein S12]-L-aspartate [cytoplasm] => Peptide L-aspartate [extracellular space]. T_c_to_e_C20756_c, no gene assigned. Closed in the default model.
- [Ribosomal protein S12]-3-methylthioaspartate [cytoplasm] => [Ribosomal protein S12]-3-methylthioaspartate [extracellular space]. T_c_to_e_C20758_c, no gene assigned. Closed in the default model.
- Sulfoquinovose [cytoplasm] => C20829 [extracellular space]. T_c_to_e_C20829_c, no gene assigned. Closed in the default model.
- 6-Deoxy-6-sulfo-D-fructose [cytoplasm] => C20830 [extracellular space]. T_c_to_e_C20830_c, no gene assigned. Closed in the default model.
- Protein N5-methyl-L-glutamine [cytoplasm] => C20858 [extracellular space]. T_c_to_e_C20858_c, no gene assigned. Closed in the default model.
- D-Galactaro-1,5-lactone [cytoplasm] => C20889 [extracellular space]. T_c_to_e_C20889_c, no gene assigned. Closed in the default model.
- [N-(6-Aminohexanoyl)]n [cytoplasm] => C20988 [extracellular space]. T_c_to_e_C20988_c, no gene assigned. Closed in the default model.
- gamma-L-Glutamyl-L-2-aminobutyrate [cytoplasm] => C21015 [extracellular space]. T_c_to_e_C21015_c, no gene assigned. Closed in the default model.
- Ophthalmate [cytoplasm] => C21016 [extracellular space]. T_c_to_e_C21016_c, no gene assigned. Closed in the default model.
- 2-(alpha-Hydroxypropyl)thiamine diphosphate [cytoplasm] => C21017 [extracellular space]. T_c_to_e_C21017_c, no gene assigned. Closed in the default model.
- Enzyme N6-(S-propyldihydrolipoyl)lysine [cytoplasm] => C21018 [extracellular space]. T_c_to_e_C21018_c, no gene assigned. Closed in the default model.
- 7,8-Dihydroneopterin [cytoplasm] => Dihydroneopterin [extracellular space]. T_c_to_e_C04874_c, no gene assigned. Closed in the default model.
- Thiamine [cytoplasm] => Thiamin [extracellular space]. T_c_to_e_C00378_c, no gene assigned. Closed in the default model.
- 4-Methylbenzyl alcohol [cytoplasm] => 4-Tolylcarbinol [extracellular space]. T_c_to_e_C06757_c, no gene assigned. Closed in the default model.
- D-Glucose [cytoplasm] <=> D-Glucose [extracellular space]. T_c_to_e_C00031_c, no gene assigned.
- [Enzyme]-cysteine [cytoplasm] <=> C15811 [extracellular space]. T_c_to_e_C15811_c, no gene assigned.
- [Lipoyl-carrier protein]-L-lysine [cytoplasm] => Apoprotein [extracellular space]. T_c_to_e_C16240_c, no gene assigned. Closed in the default model.
- D-Glucosamine 6-phosphate [cytoplasm] => D-Glucosamine phosphate [extracellular space]. T_c_to_e_C00352_c, no gene assigned. Closed in the default model.
- 2-Phosphoglycolate [cytoplasm] <=> 2-Phosphoglycolate [extracellular space]. T_c_to_e_C00988_c, no gene assigned.
- D-erythro-1-(Imidazol-4-yl)glycerol 3-phosphate [cytoplasm] <=> D-erythro-imidazol-glycerol-phosphate [extracellular space]. T_c_to_e_C04666_c, no gene assigned.
- Phosphoenolpyruvate [cytoplasm] <=> Phosphoenolpyruvate [extracellular space]. T_c_to_e_C00074_c, no gene assigned.
- 1-(5'-Phosphoribosyl)-5-amino-4-(N-succinocarboxamide)-imidazole [cytoplasm] <=> SAICAR [extracellular space]. T_c_to_e_C04823_c, no gene assigned.
- Isopentenyl diphosphate [cytoplasm] <=> Isopentenyldiphosphate [extracellular space]. T_c_to_e_C00129_c, no gene assigned.
- Dimethylallyl diphosphate [cytoplasm] <=> DMAPP [extracellular space]. T_c_to_e_C00235_c, no gene assigned.
- Adenylyl sulfate [cytoplasm] <=> APS [extracellular space]. T_c_to_e_C00224_c, no gene assigned.
- Precursor Z [cytoplasm] <=> 8-amino-2,12,12-trihydroxy-4,4a,5a,6,9,10,11,11a,12,12a-decahydro-[1,3,2]dioxaphosphinino[4',5':5,6]pyrano[3,2-g]pteridine 2-oxide [extracellular space]. T_c_to_e_C18239_c, no gene assigned.
- GMP [cytoplasm] <=> GMP [extracellular space]. T_c_to_e_C00144_c, no gene assigned.
- AMP [cytoplasm] <=> AMP [extracellular space]. T_c_to_e_C00020_c, no gene assigned.
- 3',5'-Cyclic AMP [cytoplasm] <=> cAMP [extracellular space]. T_c_to_e_C00575_c, no gene assigned.
- sn-Glycerol 3-phosphate [cytoplasm] => Glycerol-3-phosphate [extracellular space]. T_c_to_e_C00093_c, no gene assigned. Closed in the default model.
- Nicotinamide D-ribonucleotide [cytoplasm] => Nicotinamide ribonucleotide [extracellular space]. T_c_to_e_C00455_c, no gene assigned. Closed in the default model.
- dAMP [cytoplasm] => dAMP [extracellular space]. T_c_to_e_C00360_c, no gene assigned. Closed in the default model.
- N1-(5-Phospho-alpha-D-ribosyl)-5,6-dimethylbenzimidazole [cytoplasm] => alpha-Ribazole 5'-phosphate [extracellular space]. T_c_to_e_C04778_c, no gene assigned. Closed in the default model.
- dTMP [cytoplasm] => dTMP [extracellular space]. T_c_to_e_C00364_c, no gene assigned. Closed in the default model.
- Inositol 1-phosphate [cytoplasm] => Inositol 1-phosphate [extracellular space]. T_c_to_e_C01177_c, no gene assigned. Closed in the default model.
- D-Glucose 6-phosphate [cytoplasm] => D-glucose-6-phosphate [extracellular space]. T_c_to_e_C00092_c, no gene assigned. Closed in the default model.
- D-Fructose 1-phosphate [cytoplasm] => D-fructose-1-phosphate [extracellular space]. T_c_to_e_C01094_c, no gene assigned. Closed in the default model.
- D-Fructose 6-phosphate [cytoplasm] => D-fructose-6-phosphate [extracellular space]. T_c_to_e_C00085_c, no gene assigned. Closed in the default model.
- D-Glucose 1-phosphate [cytoplasm] => Glucose-1-phosphate [extracellular space]. T_c_to_e_C00103_c, no gene assigned. Closed in the default model.
- UDP-glucose [cytoplasm] => UDP-glucose [extracellular space]. T_c_to_e_C00029_c, no gene assigned. Closed in the default model.
- Alcophosphamide [cytoplasm] => Alcophosphamide [extracellular space]. T_c_to_e_C16551_c, no gene assigned. Closed in the default model.
- D-Fructose [cytoplasm] <=> D-Fructose [extracellular space]. T_c_to_e_C00095_c, no gene assigned.